# Cardiolipin Biosynthesis CL(i-14:0/i-17:0/18:2(9Z,11Z)/i-12:0) (SMP0063280, PW064239)

Organism: Homo sapiens
Category: Disease

## Summary
Cardiolipin (CL) is an important component of the inner mitochondrial membrane where it constitutes about 20% of the total lipid composition. It is essential for the optimal function of numerous enzymes that are involved in mitochondrial energy metabolism. (Wikipedia) Cardiolipin biosynthesis occurs mainly in the mitochondria, but there also exists an alternative synthesis route for CDP-diacylglycerol that takes place in the endoplasmic reticulum. This second route may supplement this pathway. All membrane-localized enzymes are coloured dark green in the image. First, dihydroxyacetone phosphate (or glycerone phosphate) from glycolysis is used by the cytosolic enzyme glycerol-3-phosphate dehydrogenase [NAD(+)] to synthesize sn-glycerol 3-phosphate. Second, the mitochondrial outer membrane enzyme glycerol-3-phosphate acyltransferase esterifies an acyl-group to the sn-1 position of sn-glycerol 3-phosphate to form 1-acyl-sn-glycerol 3-phosphate (lysophosphatidic acid or LPA). Third, the enzyme 1-acyl-sn-glycerol-3-phosphate acyltransferase converts LPA into phosphatidic acid (PA or 1,2-diacyl-sn-glycerol 3-phosphate) by esterifying an acyl-group to the sn-2 position of the glycerol backbone. PA is then transferred to the inner mitochondrial membrane to continue cardiolipin synthesis. Fourth, magnesium-dependent phosphatidate cytidylyltransferase catalyzes the conversion of PA into CDP-diacylglycerol. Fifth, CDP-diacylglycerol--glycerol-3-phosphate 3-phosphatidyltransferase synthesizes phosphatidylglycerophosphate (PGP). Sixth, phosphatidylglycerophosphatase and protein-tyrosine phosphatase dephosphorylates PGP to form phosphatidylglycerol (PG). Last, cardiolipin synthase catalyzes the synthesis of cardiolipin by transferring a phosphatidyl group from a second CDP-diacylglycerol to PG. It requires a divalent metal cation cofactor. Newly synthesized cardiolipins undergo remodeling, a process carried out by the enzyme tafazzin. A mutated tafazzin gene disrupts this post-synthetic remodeling and causes Barth syndrome (BTHS), an X-linked human disease (PMID: 16973164). BTHS patients seem to lack acyl specificity and consequently, many potential cardiolipin species can exist (PMID: 16226238).

## Reactions
1. NADH + Dihydroxyacetone phosphate + Hydrogen Ion => NAD + Glycerol 3-phosphate; catalyst: Glycerol-3-phosphate dehydrogenase [NAD(+)], cytoplasmic (GPD1)
2. Isotetradecanoyl-CoA + Glycerol 3-phosphate => Coenzyme A + LPA(i-14:0/0:0); catalyst: Glycerol-3-phosphate acyltransferase 1, mitochondrial (GPAM)
3. LPA(i-14:0/0:0) + Isoheptadecanoyl-CoA => Coenzyme A + PA(i-14:0/i-17:0); catalyst: 1-acyl-sn-glycerol-3-phosphate acyltransferase epsilon (AGPAT5)
4. Cytidine triphosphate + PA(i-14:0/i-17:0) => CDP-DG(i-14:0/i-17:0) + Pyrophosphate; catalyst: Phosphatidate cytidylyltransferase 2 (CDS2); EC 2.7.7.41
5. CDP-DG(i-14:0/i-17:0) + Glycerol 3-phosphate => Cytidine monophosphate + PGP(i-14:0/i-17:0); catalyst: CDP-diacylglycerol--glycerol-3-phosphate 3-phosphatidyltransferase, mitochondrial (PGS1); EC 2.7.8.5
6. PGP(i-14:0/i-17:0) + Water => PG(i-14:0/i-17:0) + Phosphate; catalyst: Phosphatidylglycerophosphatase and protein-tyrosine phosphatase 1 (PTPMT1)
7. CDP-DG(18:2(9Z,11Z)/i-12:0) + PG(i-14:0/i-17:0) => Cytidine monophosphate + CL(i-14:0/i-17:0/18:2(9Z,11Z)/i-12:0); catalyst: Cardiolipin synthase (CRLS1)

## Linked pathways
Glycolysis via Dihydroxyacetone phosphate

## Proteins
Phosphatidate cytidylyltransferase 2 (CDS2, O95674); Cardiolipin synthase (CRLS1, Q9UJA2); CDP-diacylglycerol--glycerol-3-phosphate 3-phosphatidyltransferase, mitochondrial (PGS1, Q32NB8); Glycerol-3-phosphate acyltransferase 1, mitochondrial (GPAM, Q9HCL2); Glycerol-3-phosphate dehydrogenase [NAD(+)], cytoplasmic (GPD1, P21695); Phosphatidylglycerophosphatase and protein-tyrosine phosphatase 1 (PTPMT1, Q8WUK0); 1-acyl-sn-glycerol-3-phosphate acyltransferase epsilon (AGPAT5, Q9NUQ2)

## Metabolites
CDP-DG(18:2(9Z,11Z)/i-12:0); CDP-DG(i-14:0/i-17:0); CL(i-14:0/i-17:0/18:2(9Z,11Z)/i-12:0); Coenzyme A; Cytidine monophosphate; Cytidine triphosphate; Dihydroxyacetone phosphate; Glycerol 3-phosphate; Hydrogen Ion; Isoheptadecanoyl-CoA; Isotetradecanoyl-CoA; LPA(i-14:0/0:0); NAD; NADH; PA(i-14:0/i-17:0); PG(i-14:0/i-17:0); PGP(i-14:0/i-17:0); Phosphate; Pyrophosphate; Water

## References
PMID 16678169, PMID 21173190, PMID 22409430, PMID 18238778, PMID 16460752, PMID 24549054, PMID 7772607, PMID 14702039, PMID 17974005